KBase model GCF_000024225.1: Glycerophospholipid metabolism
Organism: Lancefieldella parvula DSM 20469
37 reactions and 8 genes.
The model file names no subsystems; reactions are grouped by the subsystem or pathway that their identifiers have in BiGG, VMH, KEGG or MetaCyc, so a group may be only a fragment of its pathway.

1. diacylglycerol kinase (n-C14:1), EC 2.7.1.107
   ATP + 1,2-Diacyl-sn-glycerol ditetradec-7-enoyl ⇌ ADP + 1,2-ditetradec-7-enoyl-sn-glycerol 3-phosphate  (cytosol)
   Genes: APAR_RS04070

2. CDP-diacylglycerol synthetase (n-C14:1), EC 2.7.7.41
   CTP + 1,2-ditetradec-7-enoyl-sn-glycerol 3-phosphate ⇌ PPi + H+ + CDP-1,2-ditetradec-7-enoylglycerol  (cytosol)
   Genes: APAR_RS03645

3. Phosphatidylglycerol synthase (n-C14:1), EC 2.7.8.5
   Glycerol-3-phosphate + CDP-1,2-ditetradec-7-enoylglycerol ⇌ CMP + Phosphatidylglycerophosphate ditetradec-7-enoyl  (cytosol)
   Genes: pgsA [APAR_RS04020] and APAR_RS03860

4. Glycerophosphodiester phosphodiesterase (Glycerophosphoglycerol), EC 3.1.4.46
   H2O + Glycerophosphoglycerol → H+ + Glycerol-3-phosphate + Glycerol  (cytosol)
   Genes: APAR_RS01500

5. sn-Glycerol-3-phosphate:NADP+ 2-oxidoreductase, EC 1.1.1.94
   NADP + Glycerol-3-phosphate ⇌ NADPH + H+ + Glycerone-phosphate  (cytosol)
   Genes: APAR_RS03760

6. sn-Glycerol-3-phosphate:NAD+ 2-oxidoreductase, EC 1.1.1.8, 1.1.1.94
   NAD + Glycerol-3-phosphate ⇌ NADH + H+ + Glycerone-phosphate  (cytosol)
   Genes: APAR_RS03760

7. glycerol-3-phosphate acyltransferase (C18:0), EC 2.3.1.15
   H+ + Glycerol-3-phosphate + Octadecanoyl-ACP ⇌ ACP + 1-octadecanoyl-sn-glycerol 3-phosphate  (cytosol)
   Genes: plsY [APAR_RS03755] and plsX [APAR_RS04385]

8. Phosphatidylglycerol synthase (n-C16:0), EC 2.7.8.5
   Glycerol-3-phosphate + CDP-1,2-dihexadecanoylglycerol ⇌ CMP + Phosphatidylglycerophosphate dihexadecanoyl  (cytosol)
   Genes: pgsA [APAR_RS04020] and APAR_RS03860

9. Phosphatidylglycerol synthase (n-C18:1), EC 2.7.8.5
   Glycerol-3-phosphate + CDP-1,2-dioctadec-11-enoylglycerol ⇌ CMP + Phosphatidylglycerophosphate dioctadec-11-enoyl  (cytosol)
   Genes: pgsA [APAR_RS04020] and APAR_RS03860

10. glycerol-3-phosphate acyltransferase (C12:0), EC 2.3.1.15
   Glycerol-3-phosphate + Dodecanoyl-ACP → ACP + 1-dodecanoyl-sn-glycerol 3-phosphate  (cytosol)
   Genes: plsY [APAR_RS03755] and plsX [APAR_RS04385]

11. Phosphatidylglycerol synthase (n-C18:0), EC 2.7.8.5
   Glycerol-3-phosphate + CDP-1,2-dioctadecanoylglycerol ⇌ CMP + Phosphatidylglycerophosphate dioctadecanoyl  (cytosol)
   Genes: pgsA [APAR_RS04020] and APAR_RS03860

12. phosphatidylglycerol phosphate phosphatase (n-C18:0), EC 3.1.3.27
   H2O + Phosphatidylglycerophosphate dioctadecanoyl → Phosphate + H+ + Phosphatidylglycerol dioctadecanoyl  (cytosol)

13. glycerol-3-phosphate acyltransferase (C14:0), EC 2.3.1.15
   Glycerol-3-phosphate + Myristoyl-ACP → ACP + 1-tetradecanoyl-sn-glycerol 3-phosphate  (cytosol)
   Genes: plsY [APAR_RS03755] and plsX [APAR_RS04385]

14. glycerol-3-phosphate acyltransferase (C18:1), EC 2.3.1.15
   2 H+ + Glycerol-3-phosphate + Octadecenoyl-ACP → ACP + 1-octadec-11-enoyl-sn-glycerol 3-phosphate  (cytosol)
   Genes: plsY [APAR_RS03755] and plsX [APAR_RS04385]

15. glycerol-3-phosphate acyltransferase (C14:1), EC 2.3.1.15
   2 H+ + Glycerol-3-phosphate + Tetradecenoyl-ACP → ACP + 1-tetradec-7-enoyl-sn-glycerol 3-phosphate  (cytosol)
   Genes: plsY [APAR_RS03755] and plsX [APAR_RS04385]

16. Phosphatidylglycerol synthase (n-C14:0), EC 2.7.8.5
   Glycerol-3-phosphate + CDP-1,2-ditetradecanoylglycerol ⇌ CMP + Phosphatidylglycerophosphate ditetradecanoyl  (cytosol)
   Genes: pgsA [APAR_RS04020] and APAR_RS03860

17. glycerol-3-phosphate acyltransferase (C16:1), EC 2.3.1.15
   2 H+ + Glycerol-3-phosphate + Hexadecenoyl-ACP → ACP + 1-hexadec-9-enoyl-sn-glycerol 3-phosphate  (cytosol)
   Genes: plsY [APAR_RS03755] and plsX [APAR_RS04385]

18. glycerol-3-phosphate acyltransferase (C16:0), EC 2.3.1.15
   2 H+ + Glycerol-3-phosphate + Palmitoyl-ACP → ACP + 1-hexadecanoyl-sn-glycerol 3-phosphate  (cytosol)
   Genes: plsY [APAR_RS03755] and plsX [APAR_RS04385]

19. Phosphatidylglycerol synthase (n-C12:0), EC 2.7.8.5
   Glycerol-3-phosphate + CDP-1,2-didodecanoylglycerol ⇌ CMP + Phosphatidylglycerophosphate didodecanoyl  (cytosol)
   Genes: pgsA [APAR_RS04020] and APAR_RS03860

20. Phosphatidylglycerol synthase (n-C16:1), EC 2.7.8.5
   Glycerol-3-phosphate + CDP-1,2-dihexadec-9-enoylglycerol ⇌ CMP + Phosphatidylglycerophosphate dihexadec-9-enoyl  (cytosol)
   Genes: pgsA [APAR_RS04020] and APAR_RS03860

21. CDPglycerol phosphoglycerohydrolase, EC 3.6.1.16
   CMP + 2 H+ + Glycerol-3-phosphate → H2O + CDPglycerol  (cytosol)

22. sn-Glycero-3-phosphocholine glycerophosphohydrolase, EC 3.1.4.2, 3.1.4.46
   H2O + Glycerophosphocholine → H+ + Glycerol-3-phosphate + Choline  (cytosol)
   Genes: APAR_RS01500

23. diacylglycerol kinase (n-C18:1), EC 2.7.1.107
   ATP + 1,2-Diacyl-sn-glycerol dioctadec-11-enoyl ⇌ ADP + 1,2-dioctadec-11-enoyl-sn-glycerol 3-phosphate  (cytosol)
   Genes: APAR_RS04070

24. CDP-diacylglycerol synthetase (n-C18:1), EC 2.7.7.41
   CTP + 1,2-dioctadec-11-enoyl-sn-glycerol 3-phosphate ⇌ PPi + H+ + CDP-1,2-dioctadec-11-enoylglycerol  (cytosol)
   Genes: APAR_RS03645

25. diacylglycerol kinase (n-C16:0), EC 2.7.1.107
   ATP + 1,2-Diacyl-sn-glycerol dihexadecanoyl ⇌ ADP + 1,2-dihexadecanoyl-sn-glycerol 3-phosphate  (cytosol)
   Genes: APAR_RS04070

26. CDP-diacylglycerol synthetase (n-C16:0), EC 2.7.7.41
   CTP + 1,2-dihexadecanoyl-sn-glycerol 3-phosphate ⇌ PPi + H+ + CDP-1,2-dihexadecanoylglycerol  (cytosol)
   Genes: APAR_RS03645

27. diacylglycerol kinase (n-C18:0), EC 2.7.1.107
   ATP + 1,2-Diacyl-sn-glycerol dioctadecanoyl ⇌ ADP + 1,2-dioctadecanoyl-sn-glycerol 3-phosphate  (cytosol)
   Genes: APAR_RS04070

28. CDP-diacylglycerol synthetase (n-C18:0), EC 2.7.7.41
   CTP + 1,2-dioctadecanoyl-sn-glycerol 3-phosphate ⇌ PPi + H+ + CDP-1,2-dioctadecanoylglycerol  (cytosol)
   Genes: APAR_RS03645

29. Phosphatidylserine syntase (n-C18:0), EC 2.7.8.8
   L-Serine + CDP-1,2-dioctadecanoylglycerol → CMP + 2 H+ + phosphatidylserine dioctadecanoyl  (cytosol)

30. Phosphatidylserine decarboxylase (n-C18:0), EC 4.1.1.65
   2 H+ + phosphatidylserine dioctadecanoyl → CO2 + phosphatidylethanolamine dioctadecanoyl  (cytosol)

31. sn-Glycero-3-phosphoethanolamine glycerophosphohydrolase, EC 3.1.4.2, 3.1.4.46
   H2O + Glycerophosphoethanolamine → H+ + Glycerol-3-phosphate + Aminoethanol  (cytosol)
   Genes: APAR_RS01500

32. diacylglycerol kinase (n-C12:0), EC 2.7.1.107
   ATP + 1,2-Diacyl-sn-glycerol didodecanoyl ⇌ ADP + 1,2-didodecanoyl-sn-glycerol 3-phosphate  (cytosol)
   Genes: APAR_RS04070

33. CDP-diacylglycerol synthetase (n-C12:0), EC 2.7.7.41
   CTP + 1,2-didodecanoyl-sn-glycerol 3-phosphate ⇌ PPi + H+ + CDP-1,2-didodecanoylglycerol  (cytosol)
   Genes: APAR_RS03645

34. diacylglycerol kinase (n-C14:0), EC 2.7.1.107
   ATP + 1,2-Diacyl-sn-glycerol ditetradecanoyl ⇌ ADP + 1,2-ditetradecanoyl-sn-glycerol 3-phosphate  (cytosol)
   Genes: APAR_RS04070

35. CDP-diacylglycerol synthetase (n-C14:0), EC 2.7.7.41
   CTP + 1,2-ditetradecanoyl-sn-glycerol 3-phosphate ⇌ PPi + H+ + CDP-1,2-ditetradecanoylglycerol  (cytosol)
   Genes: APAR_RS03645

36. diacylglycerol kinase (n-C16:1), EC 2.7.1.107
   ATP + 1,2-Diacyl-sn-glycerol dihexadec-9-enoyl ⇌ ADP + 1,2-dihexadec-9-enoyl-sn-glycerol 3-phosphate  (cytosol)
   Genes: APAR_RS04070

37. CDP-diacylglycerol synthetase (n-C16:1), EC 2.7.7.41
   CTP + 1,2-dihexadec-9-enoyl-sn-glycerol 3-phosphate ⇌ PPi + H+ + CDP-1,2-dihexadec-9-enoylglycerol  (cytosol)
   Genes: APAR_RS03645

Genes: APAR_RS04070, APAR_RS03645, APAR_RS01500, APAR_RS03760, plsY, plsX, pgsA, APAR_RS03860